One subsystem of Path2Models BMID000000142136, a genome-scale metabolic model of Mycobacterium tuberculosis (strain CCDC5180): 13 reactions and 13 genes.
The model assigns no subsystems; reactions are grouped by the KEGG pathway of their KEGG reaction, so a group may be only a fragment of its pathway. Arrows are two-way because the pipeline did not curate directions.

reaction | equation | compartment | EC | gene rule | PMID
alpha-D-Glucose 1-phosphate 1,6-phosphomutase | alpha-D-glucose 6-phosphate(2-) <=> alpha-D-glucose 1-phosphate(2-) | intracellular | 5.4.2.10, 5.4.2.2, 5.4.2.5, 5.4.2.6, 5.4.2.8 | CCDC5180_2789 | -
UTP:alpha-D-glucose-1-phosphate uridylyltransferase | H(+) + diphosphate(3-) + UDP-D-glucose(2-) <=> H(+) + UTP (3-) + alpha-D-glucose 1-phosphate(2-) | intracellular | 2.7.7.9 | CCDC5180_0909 | -
UDP-glucose:alpha-D-galactose-1-phosphate uridylyltransferase | alpha-D-galactose 1-phosphate(2-) + UDP-D-glucose(2-) <=> alpha-D-glucose 1-phosphate(2-) + UDP-alpha-D-galactose | intracellular | 2.7.7.12 | CCDC5180_0569 or CCDC5180_0570 | -
UDP-glucose 4-epimerase | UDP-D-glucose(2-) <=> UDP-alpha-D-galactose | intracellular | 5.1.3.2 | CCDC5180_0464 or CCDC5180_0496 or CCDC5180_3321 | -
UTP:alpha-D-galactose-1-phosphate uridylyltransferase | H(+) + diphosphate(3-) + UDP-alpha-D-galactose <=> H(+) + UTP (3-) + alpha-D-galactose 1-phosphate(2-) | intracellular | 2.7.7.10 | CCDC5180_0569 or CCDC5180_0570 | -
ATP:D-galactose 1-phosphotransferase | H(+) + alpha-D-galactose 1-phosphate(2-) + ADP <=> ATP + D-galactopyranose | intracellular | 2.7.1.6 | CCDC5180_0571 | -
UTP:D-Tagatose 6-phosphate 1-phosphotransferase | 2 H(+) + D-tagatose 1,6-bisphosphate + UDP <=> UTP (3-) + D-tagatofuranose 6-phosphate(2-) | intracellular | 2.7.1.11 | CCDC5180_1853 or CCDC5180_2730 | -
ATP:D-tagatose-6-phosphate 1-phosphotransferase | H(+) + D-tagatose 1,6-bisphosphate + ADP <=> ATP + D-tagatofuranose 6-phosphate(2-) | intracellular | 2.7.1.11, 2.7.1.144, 2.7.1.145, 2.7.1.56 | CCDC5180_1853 or CCDC5180_2730 | -
CTP:D-Tagatose 6-phosphate 1-phosphotransferase | 2 H(+) + D-tagatose 1,6-bisphosphate + CDP <=> CTP(3-) + D-tagatofuranose 6-phosphate(2-) | intracellular | 2.7.1.11 | CCDC5180_1853 or CCDC5180_2730 | -
ITP:D-Tagatose 6-phosphate 1-phosphotransferase | 2 H(+) + D-tagatose 1,6-bisphosphate + IDP <=> ITP(3-) + D-tagatofuranose 6-phosphate(2-) | intracellular | 2.7.1.11 | CCDC5180_1853 or CCDC5180_2730 | -
ATP:alpha-D-glucose 6-phosphotransferase | H(+) + alpha-D-glucose 6-phosphate(2-) + ADP <=> ATP + alpha-D-glucose | intracellular | 2.7.1.1, 2.7.1.2 | CCDC5180_0600 or CCDC5180_2453 | -
alpha-D-Glucose 6-phosphate phosphohydrolase | H2O + alpha-D-glucose 6-phosphate(2-) <=> phosphate + alpha-D-glucose | intracellular | 3.1.3.9 | CCDC5180_0600 or CCDC5180_2453 | -
sucrose glucohydrolase | sucrose + H2O <=> beta-D-fructofuranose + D-glucopyranose | intracellular | 3.2.1.10, 3.2.1.20, 3.2.1.26, 3.2.1.48 | CCDC5180_2252 | -

Subsystem: Galactose metabolism